Cobalamin transport and metabolism - Sphingomonas sp. R1
KEGG pathway sprr04980
Organism: Sphingomonas sp. R1 (Prokaryotes > Bacteria > Alphaproteobacteria > Sphingomonas)
Derived from the reference map by orthology, which does not show that the pathway is active here.
Only part of this genome's gene assignments is listed here.
Class: Organismal Systems > Digestive system

## Interactions and regulation (reference wiring, genes placed by orthology)
  Cobamide coenzyme activates scpA.

## Genes
  scpA (OIM94_03615): methylmalonyl-CoA mutase [K01847; EC 5.4.99.2]
